# Ubiquinone and other terpenoid-quinone biosynthesis - Bacillus subtilis PY79
KEGG pathway bsp00130
Organism: Bacillus subtilis PY79 (Prokaryotes > Bacteria > Bacilli > Bacillus)
The steps and any description are KEGG's general ones. This genome's genes are matched to them by orthology.
Class: Metabolism > Metabolism of cofactors and vitamins

Ubiquinone (UQ), also called coenzyme Q, and plastoquinone (PQ) are electron carriers in oxidative phosphorylation and photosynthesis, respectively. The quinoid nucleus of ubiquinone is derived from the shikimate pathway; 4-hydroxybenzoate is directly formed from chorismate in bacteria, while it can be formed from either chorismate or tyrosine in yeast. The following biosynthesis of terpenoid moiety involves reactions of prenylation, decarboxylation, and three hydroxylations alternating with three methylations. The order of these reactions are somewhat different between bacteria and yeast. Phylloquinone (vitamin K1), menaquinone (vitamin K2), and tocopherol (vitamin E) are fat-soluble vitamins. Phylloquinone is a compound present in all photosynthetic plants serving as a cofactor for photosystem I-mediated electron transport. Menaquinone is an obligatory component of the electron-transfer pathway in bacteria.

Menaquinone biosynthesis, chorismate (+ polyprenyl-PP) => menaquinol (module M00116, complete in this genome):
1. Chorismate <=> Isochorismate (R01717, EC 5.4.4.2). Catalysed by isochorismate synthase: U712_15940; menaquinone-specific isochorismate synthase: U712_15315.
2. Isochorismate => 2-Succinyl-5-enolpyruvyl-6-hydroxy-3-cyclohexene-1-carboxylate. Isochorismate + 2-Oxoglutarate <=> 2-Succinyl-5-enolpyruvyl-6-hydroxy-3-cyclohexene-1-carboxylate + CO2 (R08165, EC 2.2.1.9). Catalysed by 2-succinyl-5-enolpyruvyl-6-hydroxy-3-cyclohexene-1-carboxylate synthase: U712_15310.
3. 2-Succinyl-5-enolpyruvyl-6-hydroxy-3-cyclohexene-1-carboxylate => (1R,6R)-6-Hydroxy-2-succinylcyclohexa-2,4-diene-1-carboxylate. 2-Succinyl-5-enolpyruvyl-6-hydroxy-3-cyclohexene-1-carboxylate <=> (1R,6R)-6-Hydroxy-2-succinylcyclohexa-2,4-diene-1-carboxylate + Pyruvate (R08166, EC 4.2.99.20). Catalysed by 2-succinyl-6-hydroxy-2,4-cyclohexadiene-1-carboxylate synthase: U712_15305.
4. (1R,6R)-6-Hydroxy-2-succinylcyclohexa-2,4-diene-1-carboxylate => 2-Succinylbenzoate. 2-Succinylbenzoate + H2O <=> (1R,6R)-6-Hydroxy-2-succinylcyclohexa-2,4-diene-1-carboxylate (R04031, EC 4.2.1.113). Catalysed by o-succinylbenzoate synthase: U712_15290.
5. 2-Succinylbenzoate => 2-Succinylbenzoyl-CoA. ATP + 2-Succinylbenzoate + CoA <=> AMP + Diphosphate + 2-Succinylbenzoyl-CoA (R04030, EC 6.2.1.26). Catalysed by o-succinylbenzoate---CoA ligase: U712_15295.
6. 2-Succinylbenzoyl-CoA <=> 1,4-Dihydroxy-2-naphthoyl-CoA. 2-Succinylbenzoyl-CoA <=> 1,4-Dihydroxy-2-naphthoyl-CoA + H2O (R07263, EC 4.1.3.36). Catalysed by naphthoate synthase: U712_15300.
7. 1,4-Dihydroxy-2-naphthoyl-CoA => 1,4-Dihydroxy-2-naphthoate. 1,4-Dihydroxy-2-naphthoyl-CoA + H2O <=> 1,4-Dihydroxy-2-naphthoate + CoA (R07262, EC 3.1.2.28). Catalysed by 1,4-dihydroxy-2-naphthoyl-CoA hydrolase: U712_15775.
8. 1,4-Dihydroxy-2-naphthoate + all-trans-Polyprenyl diphosphate => Demethylmenaquinol. all-trans-Polyprenyl diphosphate + 1,4-Dihydroxy-2-naphthoate <=> Demethylmenaquinol + Diphosphate + CO2 (R10757, EC 2.5.1.74). Catalysed by 1,4-dihydroxy-2-naphthoate polyprenyltransferase: U712_19430.
9. Demethylmenaquinol => Menaquinol. Demethylmenaquinol + S-Adenosyl-L-methionine <=> Menaquinol + S-Adenosyl-L-homocysteine (R09736, EC 2.1.1.163). Catalysed by demethylmenaquinone methyltransferase / 2-methoxy-6-polyprenyl-1,4-benzoquinol methylase: U712_11030.

Further reactions:
- 2-Methoxy-6-all-trans-polyprenyl-1,4-benzoquinol => 5-Methoxy-2-methyl-3-(all-trans-polyprenyl)benzene-1,4-diol. S-Adenosyl-L-methionine + 2-Methoxy-6-all-trans-polyprenyl-1,4-benzoquinol <=> S-Adenosyl-L-homocysteine + 5-Methoxy-2-methyl-3-(all-trans-polyprenyl)benzene-1,4-diol (R09737, EC 2.1.1.201). Catalysed by demethylmenaquinone methyltransferase / 2-methoxy-6-polyprenyl-1,4-benzoquinol methylase: U712_11030.
- 4-Hydroxy-3-polyprenylbenzoate => 2-Polyprenylphenol. 2-Polyprenylphenol + CO2 <=> 4-Hydroxy-3-polyprenylbenzoate (R04985, EC 4.1.1.98). Catalysed by flavin prenyltransferase: U712_01880.
- Phylloquinone => Phylloquinol. Phylloquinone + NADH + H+ <=> Phylloquinol + NAD+ (R03816, EC 1.6.5.2). Catalysed by NAD(P)H dehydrogenase (quinone): U712_04600.
- Menaquinone => Menaquinol. Menaquinone + H+ + NADH <=> Menaquinol + NAD+ (R02964, EC 1.6.5.2). Catalysed by NAD(P)H dehydrogenase (quinone): U712_04600.
- 2-Polyprenyl-6-methoxy-1,4-benzoquinone + S-Adenosyl-L-methionine <=> 2-Polyprenyl-3-methyl-6-methoxy-1,4-benzoquinone + S-Adenosyl-L-homocysteine (R08774). Catalysed by demethylmenaquinone methyltransferase / 2-methoxy-6-polyprenyl-1,4-benzoquinol methylase: U712_11030.

Compounds on the reference map, across all species:
L-Tyrosine; 4-Hydroxybenzoate; p-Coumaroyl-CoA; Chorismate; Geranyl diphosphate; Geranylgeranyl diphosphate; Ubiquinol; trans-Cinnamate; Homogentisate; 4-Coumarate; Menaquinone; Isochorismate; 3-(4-Hydroxyphenyl)pyruvate; Phylloquinone; alpha-Tocopherol; gamma-Tocopherol; 2-Succinylbenzoate; 4-Hydroxybenzoyl-CoA; 2-Succinylbenzoyl-CoA; Phylloquinol; 1,4-Dihydroxy-2-naphthoate; (R)-3-(4-Hydroxyphenyl)lactate; 4-(beta-D-Glucosyloxy)benzoate; all-trans-Nonaprenyl diphosphate; Phytyl diphosphate; 2-Polyprenylphenol; (1R,6R)-6-Hydroxy-2-succinylcyclohexa-2,4-diene-1-carboxylate; Menaquinol; all-trans-Polyprenyl diphosphate; 4-Hydroxy-3-polyprenylbenzoate; Vitamin K1 epoxide; Spirodilactone; Geranylhydroquinone; 2-Phytyl-1,4-naphthoquinone; delta-Tocopherol; beta-Tocopherol; alpha-Tocotrienol; beta-Tocotrienol; gamma-Tocotrienol; delta-Tocotrienol; 1,4-Dihydroxy-2-naphthoyl-CoA; 2-Methyl-6-phytylquinol; 2,3-Dimethyl-5-phytylquinol; 2-Succinyl-5-enolpyruvyl-6-hydroxy-3-cyclohexene-1-carboxylate; Plastoquinol-9; Futalosine; Dehypoxanthine futalosine; Cyclic dehypoxanthine futalosine; 1,4-Dihydroxy-6-naphthoate; Shikonin; 2-Polyprenyl-6-hydroxyphenol; 2-Polyprenyl-6-methoxyphenol; 3,4-Dihydroxy-5-polyprenylbenzoate; 3-Methoxy-4-hydroxy-5-polyprenylbenzoate; 2-Methyl-6-solanyl-1,4-benzoquinol; Geranyl-hydroxybenzoate; 3''-Hydroxy-geranylhydroquinone; Deoxyshikonin; Dihydroechinofuran; Dihydroshikonofuran; Demethylmenaquinol; 2-Methoxy-6-all-trans-polyprenyl-1,4-benzoquinol; 5-Methoxy-2-methyl-3-(all-trans-polyprenyl)benzene-1,4-diol; 2,3-Epoxymenaquinone; 6-Geranylgeranyl-2-methylbenzene-1,4-diol; 6-Geranylgeranyl-2,3-dimethylbenzene-1,4-diol; 3-[(1-Carboxyvinyl)oxy]benzoate; 6-Amino-6-deoxyfutalosine; Demethylphylloquinol; 3-Demethylubiquinol; 2-Carboxy-1,4-naphthoquinone

Modules complete in this genome:
- Menaquinone biosynthesis, chorismate (+ polyprenyl-PP) => menaquinol (M00116)

Related pathways:
- Oxidative phosphorylation; Phenylalanine, tyrosine and tryptophan biosynthesis; Terpenoid backbone biosynthesis
